Pathway: Lipopolysaccharide biosynthesis - Chlamydia muridarum Nigg3 clone G0.1.1
KEGG pathway cmm00540
Organism: Chlamydia muridarum Nigg3 clone G0.1.1 (Prokaryotes > Bacteria > Chlamydiota > Chlamydia)
Projected from a reference pathway through KEGG orthologs, so not all of it need apply to this organism.
Only part of this genome's gene assignments is listed here.
Class: Metabolism > Glycan biosynthesis and metabolism

Lipopolysaccharide (LPS) is the major component of the outer membrane of Gram-negative bacteria consisting of three domains: a hydrophobic anchor called lipid A, a non-repeating core oligosaccharide (OS) and a repetitive glycan polymer called O-antigen or O-polysaccharide (O-PS). The enzymes for the biosynthesis of lipid A are well conserved among Gram-negative bacterial species. The core OS connecting lipid A with O-antigen is divided into inner and outer parts. Five core types, K-12 and R1-R4, are identified in Escherichia coli, with the common inner part composed of Kdo (ketodeoxyoctulosonic acid) and Hep (heptose) residues and the outer part made of various sugar residues. O-antigen is the most variable part used for serotyping of pathogenic Escherichia coli, where about 170 types are known. All three domains are involved in toxicity, pathogenicity, antimicrobial resistance and other activities.

## KDO2-lipid A biosynthesis, Raetz pathway, LpxL-LpxM type (module M00060, partly present)
(1) UDP-N-acetyl-alpha-D-glucosamine => UDP-3-O-(3-hydroxytetradecanoyl)-N-acetylglucosamine. (3R)-3-Hydroxytetradecanoyl-[acyl-carrier protein] + UDP-N-acetyl-alpha-D-glucosamine <=> Acyl-carrier protein + UDP-3-O-(3-hydroxytetradecanoyl)-N-acetylglucosamine (R04567, EC 2.3.1.129). Catalysed by UDP-N-acetylglucosamine acyltransferase: NC80_04130.
(2) UDP-3-O-(3-hydroxytetradecanoyl)-N-acetylglucosamine => UDP-3-O-(3-hydroxytetradecanoyl)-D-glucosamine. UDP-3-O-(3-hydroxytetradecanoyl)-N-acetylglucosamine + H2O <=> UDP-3-O-(3-hydroxytetradecanoyl)-D-glucosamine + Acetate (R04587, EC 3.5.1.108). Catalysed by UDP-3-O-[3-hydroxymyristoyl] N-acetylglucosamine deacetylase: NC80_04140.
(3) UDP-3-O-(3-hydroxytetradecanoyl)-D-glucosamine => UDP-2,3-bis(3-hydroxytetradecanoyl)glucosamine. UDP-3-O-(3-hydroxytetradecanoyl)-D-glucosamine + (3R)-3-Hydroxytetradecanoyl-[acyl-carrier protein] <=> UDP-2,3-bis(3-hydroxytetradecanoyl)glucosamine + Acyl-carrier protein (R04550, EC 2.3.1.191). Catalysed by UDP-3-O-[3-hydroxymyristoyl] glucosamine N-acyltransferase: NC80_02590.
(4) UDP-2,3-bis(3-hydroxytetradecanoyl)glucosamine => Lipid X. Reaction R04549.
(5) UDP-2,3-bis(3-hydroxytetradecanoyl)glucosamine + Lipid X => Lipid A disaccharide. UDP-2,3-bis(3-hydroxytetradecanoyl)glucosamine + Lipid X <=> UDP + Lipid A disaccharide (R04606, EC 2.4.1.182). Catalysed by lipid-A-disaccharide synthase: lpxB (NC80_03480).
(6) Lipid A disaccharide => 2,3,2'3'-Tetrakis(3-hydroxytetradecanoyl)-D-glucosaminyl-1,6-beta-D-glucosamine 1,4'-bisphosphate. ATP + Lipid A disaccharide <=> ADP + 2,3,2'3'-Tetrakis(3-hydroxytetradecanoyl)-D-glucosaminyl-1,6-beta-D-glucosamine 1,4'-bisphosphate (R04657, EC 2.7.1.130). Catalysed by tetraacyldisaccharide 4'-kinase: NC80_03435.
(7) 2,3,2'3'-Tetrakis(3-hydroxytetradecanoyl)-D-glucosaminyl-1,6-beta-D-glucosamine 1,4'-bisphosphate => 3-Deoxy-D-manno-octulosonyl-lipid IV(A). 2,3,2'3'-Tetrakis(3-hydroxytetradecanoyl)-D-glucosaminyl-1,6-beta-D-glucosamine 1,4'-bisphosphate + CMP-3-deoxy-D-manno-octulosonate <=> 3-Deoxy-D-manno-octulosonyl-lipid IV(A) + CMP (R04658, EC 2.4.99.12). Catalysed by 3-deoxy-D-manno-octulosonic-acid transferase: NC80_02395.
(8) 3-Deoxy-D-manno-octulosonyl-lipid IV(A) => KDO2-lipid IVA. 3-Deoxy-D-manno-octulosonyl-lipid IV(A) + CMP-3-deoxy-D-manno-octulosonate <=> KDO2-lipid IVA + CMP (R05074, EC 2.4.99.13). Catalysed by 3-deoxy-D-manno-octulosonic-acid transferase: NC80_02395.
(9) KDO2-lipid IVA => Lauroyl-KDO2-lipid IV(A). Dodecanoyl-[acyl-carrier protein] + KDO2-lipid IVA <=> Lauroyl-KDO2-lipid IV(A) + Acyl-carrier protein (R05146, EC 2.3.1.241). Catalysed by Kdo2-lipid IVA lauroyltransferase/acyltransferase: NC80_01390.
(10) Lauroyl-KDO2-lipid IV(A) => KDO2-lipid A. Reaction R05075.

## Further reactions
* Octadecanoyl-[acyl-carrier protein] + H. pylori KDO2-lipid IVA <=> Stearoyl-KDO2-lipid IVA + Acyl-carrier protein (R12193, EC 2.3.1.-). Catalysed by Kdo2-lipid IVA lauroyltransferase/acyltransferase: NC80_01390.
* 3-Deoxy-D-manno-octulosonyl-lipid IV(A) + CMP-3-deoxy-D-manno-octulosonate <=> Di[3-deoxy-D-manno-octulosonyl]-lipid IV(A) + CMP (R06285, EC 2.4.99.13). Catalysed by 3-deoxy-D-manno-octulosonic-acid transferase: NC80_02395.
